One subsystem of Path2Models BMID000000141689, a genome-scale metabolic model of Campylobacter jejuni subsp. jejuni serotype O:2 (strain NCTC 11168): 4 reactions and 2 genes.
The model assigns no subsystems; reactions are grouped by the KEGG pathway of their KEGG reaction, so a group may be only a fragment of its pathway. Arrows are two-way because the pipeline did not curate directions.

- 1-phenanthrol + CH3-R ⇌ L-argininium(1+) + 1-methoxyphenanthrene in the intracellular. R05657 (EC 2.1.1.-), encoded by Cj1461.
- CH3-R + 1-Hydroxy-6-methoxypyrene ⇌ 1,6-Dimethoxypyrene + L-argininium(1+) in the intracellular. R09180 (EC 2.1.1.-), encoded by Cj1461.
- H(+) + S-adenosyl-L-homocysteine + 1-Methoxypyrene ⇌ S-adenosyl-L-methionine + 1-Hydroxypyrene in the intracellular. R09177 (EC 2.1.1.-), encoded by Cj1461.
- 2 H(+) + 3,4-dihydroxyfluorene ⇌ (+)-(3S,4R)-3,4-dihydroxy-3,4-dihydrofluorene in the intracellular. R07804 (EC 1.3.1.-), encoded by Cj0363c.

Genes: Cj1461, Cj0363c

Subsystem: Polycyclic aromatic hydrocarbon degradation